One subsystem of Result_Arabidopsis_CoreModel (ankueken/SCC), a genome-scale metabolic model of Arabidopsis thaliana: 3 reactions and 6 genes.

reaction | equation | compartment | EC | gene rule | PMID
PGA dehydrogenase | 3-Phosphoglycerate + NAD+ <-> H+, proton + NADH + 3-Phosphohydroxypyruvate | chloroplast | 1.1.1.95 | AT3G19480 or EDA9 [AT4G34200] or PGDH [AT1G17745] | -
PSer aminotransferase | Glutamate + 3-Phosphohydroxypyruvate -> alpha-Ketoglutarate, 2-Oxoglutarate + O-Phosphoserine | chloroplast | 2.6.1.52 | PSAT [AT4G35630] or AT2G17630 | -
PSer phosphatase | H2O, water + O-Phosphoserine -> Orthophosphate + Serine | chloroplast | 3.1.3.3 | PSP [AT1G18640] | -

Genes: AT3G19480, EDA9, PGDH, PSAT, AT2G17630, PSP

Subsystem: serine synthesis